One subsystem of Gut microbiome atlas model msp_1144c, a genome-scale metabolic model of Bacteroidales bacterium M7 (metagenomic species pangenome msp_1144c): 10 reactions.
The model file names no subsystems; reactions are grouped by the subsystem or pathway that their identifiers have in BiGG, VMH, KEGG or MetaCyc, so a group may be only a fragment of its pathway.

1. L-Tyrosine:2-oxoglutarate aminotransferase, EC 2.6.1.1, 2.6.1.1, 2.6.1.9, 2.6.1.5, 2.6.1.57, 2.6.1.9
   2-Oxoglutarate + L-Tyrosine ⇌ L-Glutamate + p-hydroxyphenylpyruvate  (cytosol)

2. Chorismate hydroxymutase, EC 5.4.4.2, 5.4.99.6
   Chorismate ⇌ Isochorismate  (cytosol)

3. 2-succinyl-5-enolpyruvyl-6-hydroxy-3-cyclohexene-1-carboxylate, EC 2.2.1.9
   2-Oxoglutarate + H+ + Isochorismate → CO2 + 2-Succinyl-5-enolpyruvyl-6-hydroxy-3-cyclohexene-1-carboxylate  (cytosol)

4. O-succinylbenzoate-CoA synthase, EC 4.2.1.-, 4.2.1.113
   SHCHC → H2O + Succinylbenzoate  (cytosol)

5. O-Succinylbenzoate:CoA ligase (AMP-forming), EC 6.2.1.26
   ATP + CoA + H+ + Succinylbenzoate → PPi + AMP + Succinylbenzoyl-CoA  (cytosol)

6. rxn05024, EC 4.1.3.36
   H+ + Succinylbenzoyl-CoA → H2O + 1,4-Dihydroxy-2-naphthoyl-CoA  (cytosol)

7. rxn03397, EC 2.1.1.-
   S-Adenosyl-L-methionine + 2-Octaprenyl-6-methoxy-1,4-benzoquinone → S-Adenosyl-homocysteine + H+ + 2-Octaprenyl-3-methyl-6-methoxy-1,4-benzoquinone  (cytosol)

8. rxn04673, EC 2.5.1.-
   1-4-Dihydroxy-2-naphthoate + Phytyl diphosphate → CO2 + PPi + H+ + Demethylphylloquinone  (cytosol)

9. rxn04674, EC 2.1.1.-
   S-Adenosyl-L-methionine + Demethylphylloquinone → S-Adenosyl-homocysteine + H+ + Vitamin K1  (cytosol)

10. s-adenosylmethione:2-demethylmenaquinol methyltransferase, EC 2.1.1.-
   S-Adenosyl-L-methionine + H+ + 2dmmq7 → S-Adenosyl-homocysteine + mql7  (cytosol)

Subsystem: Ubiquinone and other terpenoid-quinone biosynthesis